One subsystem of Sphingomonas_sp__MAG_02__testmultiplegenomes_RAST_fbamodel_SEED_model (TheMEMOLab/SalmonMicrobialGenomeAtlas_SMGA), a genome-scale metabolic model of Sphingomonas sp.: 15 reactions and 22 genes.
The model file names no subsystems; reactions are grouped by the subsystem or pathway that their identifiers have in BiGG, VMH, KEGG or MetaCyc, so a group may be only a fragment of its pathway.

- Acetyl-CoA + L-Serine => CoA + O-Acetyl-L-serine in the cytosol_0. acetyl CoA L serine O acetyltransferase (EC 2.3.1.30), encoded by Sphingomonas_sp._MAG_02__testmultiplegenomes.RAST.CDS.863 or Sphingomonas_sp._MAG_02__testmultiplegenomes.RAST.CDS.2967 or Sphingomonas_sp._MAG_02__testmultiplegenomes.RAST.CDS.3031.
- H2S + O-Acetyl-L-serine => Acetate + L-Cysteine in the cytosol_0. O3 acetyl L serine hydrogen sulfide 2 amino 2 carboxyethyltransferase (EC 2.5.1.47, 2.5.1.65), encoded by Sphingomonas_sp._MAG_02__testmultiplegenomes.RAST.CDS.9 or Sphingomonas_sp._MAG_02__testmultiplegenomes.RAST.CDS.1209.
- 2-Oxoglutarate + L-Cysteine <=> L-Glutamate + Mercaptopyruvate in the cytosol_0. L-Cysteine:2-oxoglutarate aminotransferase (EC 2.6.1.1, 2.6.1.3), encoded by Sphingomonas_sp._MAG_02__testmultiplegenomes.RAST.CDS.2363 or Sphingomonas_sp._MAG_02__testmultiplegenomes.RAST.CDS.3153.
- L-Cysteine + O-Succinyl-L-homoserine <=> Succinate + H+ + (2R)-2-azaniumyl-4-{[(2R)-2-azaniumyl-2-carboxylatoethyl]sulfanyl}butanoate in the cytosol_0. O Succinyl L homoserine succinate lyase adding cysteine (EC 2.5.1.48, 4.2.99.9), encoded by Sphingomonas_sp._MAG_02__testmultiplegenomes.RAST.CDS.1376 or Sphingomonas_sp._MAG_02__testmultiplegenomes.RAST.CDS.3762.
- H2S + O-Succinyl-L-homoserine => Succinate + Homocysteine in the cytosol_0. O4 succinyl L homoserine hydrogen sulfide S 3 amino 3 carboxypropyltransferase (EC 2.5.1.-, 2.5.1.48), encoded by Sphingomonas_sp._MAG_02__testmultiplegenomes.RAST.CDS.3762 or Sphingomonas_sp._MAG_02__testmultiplegenomes.RAST.CDS.1376.
- Homocysteine + 5-Methyltetrahydrofolate <=> L-Methionine + Tetrahydrofolate in the cytosol_0. 5-Methyltetrahydrofolate:L-homocysteine S-methyltransferase (EC 2.1.1.13), encoded by (Sphingomonas_sp._MAG_02__testmultiplegenomes.RAST.CDS.40 or Sphingomonas_sp._MAG_02__testmultiplegenomes.RAST.CDS.10) or Sphingomonas_sp._MAG_02__testmultiplegenomes.RAST.CDS.41.
- H2O + ATP + L-Methionine => Phosphate + PPi + S-Adenosyl-L-methionine + H+ in the cytosol_0. ATP L methionine S adenosyltransferase (EC 2.5.1.6), encoded by Sphingomonas_sp._MAG_02__testmultiplegenomes.RAST.CDS.309.
- H2O + L-Methionine + trdox <=> L-Methionine S-oxide + trdrd in the cytosol_0. L-methionine:oxidized-thioredoxin S-oxidoreductase (EC 1.8.4.13, 1.8.4.14), encoded by (Sphingomonas_sp._MAG_02__testmultiplegenomes.RAST.CDS.2725 or Sphingomonas_sp._MAG_02__testmultiplegenomes.RAST.CDS.1603) or Sphingomonas_sp._MAG_02__testmultiplegenomes.RAST.CDS.610.
- H2S2O3 + O-Acetyl-L-homoserine + trdrd => Acetate + H+ + Sulfite + Homocysteine + trdox in the cytosol_0. O acetyl L homoserine acetate lyase L homocysteine forming, encoded by Sphingomonas_sp._MAG_02__testmultiplegenomes.RAST.CDS.1376 or Sphingomonas_sp._MAG_02__testmultiplegenomes.RAST.CDS.3762.
- H2O + S-Adenosyl-homocysteine <=> Homocysteine + Adenosine in the cytosol_0. S-Adenosyl-L-homocysteine hydrolase (EC 3.3.1.1), encoded by Sphingomonas_sp._MAG_02__testmultiplegenomes.RAST.CDS.729 or Sphingomonas_sp._MAG_02__testmultiplegenomes.RAST.CDS.1659.
- H2O + L-Methionine <=> NH3 + 2-Oxobutyrate + MTTL in the cytosol_0. L methionine methanethiol lyase deaminating2 oxobutanoate forming (EC 4.4.1.11), encoded by Sphingomonas_sp._MAG_02__testmultiplegenomes.RAST.CDS.3591.
- Acetyl-CoA + L-Homoserine => CoA + O-Acetyl-L-homoserine in the cytosol_0. Acetyl-CoA:L-homoserine O-acetyltransferase (EC 2.3.1.31), encoded by Sphingomonas_sp._MAG_02__testmultiplegenomes.RAST.CDS.1044.
- H2S + O-Acetyl-L-homoserine => Acetate + Homocysteine in the cytosol_0. O acetyl L homoserine hydrogen sulfide S 3 amino 3 carboxypropyltransferase (EC 2.5.1.49, 4.2.99.10), encoded by Sphingomonas_sp._MAG_02__testmultiplegenomes.RAST.CDS.3762 or Sphingomonas_sp._MAG_02__testmultiplegenomes.RAST.CDS.1376.
- Putrescine + S-Adenosylmethioninamine => H+ + 5-Methylthioadenosine + Spermidine in the cytosol_0. S-Adenosylmethioninamine:putrescine 3-aminopropyltransferase (EC 2.5.1.16), encoded by Sphingomonas_sp._MAG_02__testmultiplegenomes.RAST.CDS.2986.
- Phosphate + 5-Methylthioadenosine <=> Adenine + methylthioribose-1-phosphate in the cytosol_0. S methyl 5 thioadenosine phosphate S methyl 5 thio alpha D ribosyl transferase (EC 2.4.2.28), encoded by Sphingomonas_sp._MAG_02__testmultiplegenomes.RAST.CDS.956.

Genes: Sphingomonas_sp._MAG_02__testmultiplegenomes.RAST.CDS.863, Sphingomonas_sp._MAG_02__testmultiplegenomes.RAST.CDS.2967, Sphingomonas_sp._MAG_02__testmultiplegenomes.RAST.CDS.3031, Sphingomonas_sp._MAG_02__testmultiplegenomes.RAST.CDS.9, Sphingomonas_sp._MAG_02__testmultiplegenomes.RAST.CDS.1209, Sphingomonas_sp._MAG_02__testmultiplegenomes.RAST.CDS.956, Sphingomonas_sp._MAG_02__testmultiplegenomes.RAST.CDS.3762, Sphingomonas_sp._MAG_02__testmultiplegenomes.RAST.CDS.1376, Sphingomonas_sp._MAG_02__testmultiplegenomes.RAST.CDS.309, Sphingomonas_sp._MAG_02__testmultiplegenomes.RAST.CDS.2363, Sphingomonas_sp._MAG_02__testmultiplegenomes.RAST.CDS.3153, Sphingomonas_sp._MAG_02__testmultiplegenomes.RAST.CDS.2725, Sphingomonas_sp._MAG_02__testmultiplegenomes.RAST.CDS.1603, Sphingomonas_sp._MAG_02__testmultiplegenomes.RAST.CDS.610, Sphingomonas_sp._MAG_02__testmultiplegenomes.RAST.CDS.1044, Sphingomonas_sp._MAG_02__testmultiplegenomes.RAST.CDS.3591, Sphingomonas_sp._MAG_02__testmultiplegenomes.RAST.CDS.40, Sphingomonas_sp._MAG_02__testmultiplegenomes.RAST.CDS.10, Sphingomonas_sp._MAG_02__testmultiplegenomes.RAST.CDS.41, Sphingomonas_sp._MAG_02__testmultiplegenomes.RAST.CDS.2986, Sphingomonas_sp._MAG_02__testmultiplegenomes.RAST.CDS.729, Sphingomonas_sp._MAG_02__testmultiplegenomes.RAST.CDS.1659

Subsystem: Cysteine and methionine metabolism